Proteasome - Pseudarthrobacter sp. NIBRBAC000502770
KEGG pathway psnb03050
Organism: Pseudarthrobacter sp. NIBRBAC000502770 (Prokaryotes > Bacteria > Actinomycetota > Pseudarthrobacter)
Derived from the reference map by orthology, which does not show that the pathway is active here.
Only part of this genome's gene assignments is listed here.
Class: Genetic Information Processing > Folding, sorting and degradation

The proteasome is a protein-destroying apparatus involved in many essential cellular functions, such as regulation of cell cycle, cell differentiation, signal transduction pathways, antigen processing for appropriate immune responses, stress signaling, inflammatory responses, and apoptosis. It is capable of degrading a variety of cellular proteins in a rapid and timely fashion and most substrate proteins are modified by ubiquitin before their degradation by the proteasome. The proteasome is a large protein complex consisting of a proteolytic core called the 20S particle and ancillary factors that regulate its activity in various ways. The most common form is the 26S proteasome containing one 20S core particle and two 19S regulatory particles that enable the proteasome to degrade ubiquitinated proteins by an ATP-dependent mechanism. Another form is the immunoproteasome containing two 11S regulatory particles, PA28 alpha and PA28 beta, which are induced by interferon gamma under the conditions of intensified immune response. Other regulatory particles include PA28 gamma and PA200. Although PA28 gamma also belongs to a family of activators of the 20S proteasome, it is localized within the nucleus and forms a homoheptamer. PA28 gamma has been implicated in the regulation of cell cycle progression and apoptosis. PA200 has been identified as a large nuclear protein that stimulates proteasomal hydrolysis of peptides.

Genes:
- prcA (NIBR502770_07925): proteasome alpha subunit [K03432; EC 3.4.25.1]
- prcB (NIBR502770_07920): proteasome beta subunit [K03433; EC 3.4.25.1]
